Organism: Bos taurus
Category: Metabolic
Propagated by homology from PW040821

Description:
A triglyceride (TG, triacylglycerol, TAG, or triacylglyceride) is an ester derived from glycerol and three fatty acids. Triglycerides are the main constituents of body fat in humans and other animals, as well as vegetable fat. They are also present in the blood to enable the bidirectional transference of adipose fat and blood glucose from the liver, and are a major component of human skin oils (Wikipedia). De novo biosynthesis of triglycerides is also known as the phosphatidic acid pathway, and it is mainly associated with the liver and adipose tissue. All membrane-localized enzymes are coloured dark green in the image. First, dihydroxyacetone phosphate (or glycerone phosphate) from glycolysis is used by the cytosolic enzyme glycerol-3-phosphate dehydrogenase [NAD(+)] to synthesize sn-glycerol 3-phosphate. Second, the mitochondrial outer membrane enzyme glycerol-3-phosphate acyltransferase esterifies an acyl-group to the sn-1 position of sn-glycerol 3-phosphate to form 1-acyl-sn-glycerol 3-phosphate (lysophosphatidic acid or LPA). The next three steps are localized to the endoplasmic reticulum membrane. The enzyme 1-acyl-sn-glycerol-3-phosphate acyltransferase converts LPA into phosphatidic acid (1,2-diacyl-sn-glycerol 3-phosphate) by esterifying an acyl-group to the sn-2 position of the glycerol backbone. Next, magnesium-dependent phosphatidate phosphatase catalyzes the conversion of phosphatidic acid into diacylglycerol. Last, the enzyme diacylglycerol O-acyltransferase synthesizes triacylglycerol from diacylglycerol and a fatty acyl-CoA.

Steps:
1. NADH + Dihydroxyacetone phosphate + Hydrogen Ion => NAD + Glycerol 3-phosphate; catalyst: Glycerol-3-phosphate dehydrogenase [NAD(+)], cytoplasmic (GPD1)
2. Isoeicosanoyl-CoA + Glycerol 3-phosphate => Coenzyme A + LPA(i-20:0/0:0); catalyst: Dihydroxyacetone phosphate acyltransferase (GNPAT)
3. Transport: LPA(i-20:0/0:0) [Mitochondrial Outer Membrane] => LPA(i-20:0/0:0) [Endoplasmic Reticulum Membrane]
4. LPA(i-20:0/0:0) + Tridecanoyl-CoA => Coenzyme A + PA(i-20:0/13:0); catalyst: 1-acyl-sn-glycerol-3-phosphate acyltransferase alpha (AGPAT1)
5. Water + PA(i-20:0/13:0) => DG(i-20:0/13:0/0:0) + Phosphate; catalyst: Lipin 1 (LPIN1)
6. Isohexadecanoyl-CoA + DG(i-20:0/13:0/0:0) => Coenzyme A + TG(i-20:0/13:0/i-16:0); catalyst: Diacylglycerol O-acyltransferase 1 (DGAT1)

Linked pathways:
Glycolysis via Dihydroxyacetone phosphate

Proteins:
Glycerol-3-phosphate dehydrogenase [NAD(+)], cytoplasmic (GPD1, Q5EA88); Dihydroxyacetone phosphate acyltransferase (GNPAT, A4IF87); Lipin 1 (LPIN1, E1BPE8); Diacylglycerol O-acyltransferase 1 (DGAT1, Q8MK44); 1-acyl-sn-glycerol-3-phosphate acyltransferase alpha (AGPAT1, Q95JH2)

Metabolites:
Coenzyme A; DG(i-20:0/13:0/0:0); Dihydroxyacetone phosphate; Glycerol 3-phosphate; Hydrogen Ion; Isoeicosanoyl-CoA; Isohexadecanoyl-CoA; LPA(i-20:0/0:0); NAD; NADH; PA(i-20:0/13:0); Phosphate; TG(i-20:0/13:0/i-16:0); Tridecanoyl-CoA; Water

References:
PMID 8944226

Pathway: De Novo Triacylglycerol Biosynthesis TG(i-20:0/13:0/i-16:0) (SMP0111045, PW112088)